One subsystem of E2M01 (sirno/niche_expansion_data), a genome-scale metabolic model of an organism or community that the file does not name: 11 reactions and 12 genes.
The model file names no subsystems; reactions are grouped by the subsystem or pathway that their identifiers have in BiGG, VMH, KEGG or MetaCyc, so a group may be only a fragment of its pathway.

1. Sedoheptulose 1,7-bisphosphate D-glyceraldehyde-3-phosphate-lyase, EC 4.1.2.13
   Sedoheptulose 1,7-bisphosphate <=> Dihydroxyacetone phosphate + D-Erythrose 4-phosphate  (cytosol)
   Genes: SEED_fig_6666666_289267_peg_2567

2. Transaldolase, EC 2.2.1.2
   Glyceraldehyde 3-phosphate + Sedoheptulose 7-phosphate <=> D-Erythrose 4-phosphate + D-Fructose 6-phosphate  (cytosol)
   Genes: SEED_fig_6666666_289267_peg_1543

3. Transketolase, EC 2.2.1.1
   D-Erythrose 4-phosphate + D-Xylulose 5-phosphate <=> D-Fructose 6-phosphate + Glyceraldehyde 3-phosphate  (cytosol)
   Genes: SEED_fig_6666666_289267_peg_1606

4. Transketolase, EC 2.2.1.1
   Alpha-D-Ribose 5-phosphate + D-Xylulose 5-phosphate <=> Glyceraldehyde 3-phosphate + Sedoheptulose 7-phosphate  (cytosol)
   Genes: SEED_fig_6666666_289267_peg_1606

5. Glucose 6-phosphate dehydrogenase, EC 1.1.1.49
   D-Glucose 6-phosphate + NADP+ <=> 6-phospho-D-glucono-1,5-lactone + H+ + NADPH  (cytosol)
   Genes: SEED_fig_6666666_289267_peg_1268 or SEED_fig_6666666_289267_peg_3265

6. 6-phosphogluconolactonase, EC 3.1.1.31
   6-phospho-D-glucono-1,5-lactone + H2O => 6-Phospho-D-gluconate + H+  (cytosol)
   Genes: SEED_fig_6666666_289267_peg_1260 or SEED_fig_6666666_289267_peg_3264

7. 6-phosphogluconate dehydratase, EC 4.2.1.12
   6-Phospho-D-gluconate => 2-Dehydro-3-deoxy-D-gluconate 6-phosphate + H2O  (cytosol)
   Genes: SEED_fig_6666666_289267_peg_1269

8. 2-dehydro-3-deoxy-phosphogluconate aldolase, EC 4.1.2.55
   2-Dehydro-3-deoxy-D-gluconate 6-phosphate => Glyceraldehyde 3-phosphate + Pyruvate  (cytosol)
   Genes: SEED_fig_6666666_289267_peg_2566

9. Phosphogluconate dehydrogenase, EC 1.1.1.44
   6-Phospho-D-gluconate + NADP+ => CO2 + NADPH + D-Ribulose 5-phosphate  (cytosol)
   Genes: SEED_fig_6666666_289267_peg_259

10. Ribulose 5-phosphate 3-epimerase, EC 5.1.3.1
   D-Ribulose 5-phosphate <=> D-Xylulose 5-phosphate  (cytosol)
   Genes: SEED_fig_6666666_289267_peg_2806

11. Ribose-5-phosphate isomerase, EC 5.3.1.6
   Alpha-D-Ribose 5-phosphate <=> D-Ribulose 5-phosphate  (cytosol)
   Genes: SEED_fig_6666666_289267_peg_2667

Subsystem: Pentose phosphate pathway